SRR9205931.asm1 (Gibbons-Lab/2021_microbiome_course_data): Central Metabolism
Organism: an organism or community that the file does not name
7 reactions and 9 genes.
The model file names no subsystems; reactions are grouped by the subsystem or pathway that their identifiers have in BiGG, VMH, KEGG or MetaCyc, so a group may be only a fragment of its pathway.

reaction | equation | compartment | EC | gene rule | PMID
13PPDH: 1,3-propanediol dehydrogenase | 3-Hydroxypropanal + H+ + NADH ⇌ 1,3-Propanediol + NAD+ | cytosol | 1.1.1.202 | k141_20_5 or k141_74_142 | -
IBTMr: Isobutyryl-CoA mutase | Butanoyl-CoA ⇌ Isobutyryl-CoA | cytosol | 5.4.99.13 | k141_68_41 | -
INS2D: Inositol 2-dehydrogenase | Myo-Inositol + NAD+ → 2-Inosose + H+ + NADH | cytosol | 1.1.1.18 | k141_39_68 | -
OCOAT1: 3-oxoacid CoA-transferase (Succinyl-CoA: acetoacetate) | Acetoacetate + Succinyl-CoA ⇌ Acetoacetyl-CoA + Succinate | cytosol | 2.8.3.5 | k141_10_64 | -
FRD2rpp: Fumarate reductase / succinate dehydrogenase (irreversible) (periplasmic, membrane potential dissipating) | 2 H+ [periplasm] + Menaquinone 8 [cytosol] + Succinate [cytosol] → Fumarate [cytosol] + 2 H+ [cytosol] + Menaquinol 8 [cytosol] | several | - | k141_67_36 and k141_67_37 and k141_67_38 | -
PPDK: Pyruvate,phosphate dikinase. | ATP + Phosphate + Pyruvate → AMP + H+ + Phosphoenolpyruvate + Diphosphate | cytosol | 2.7.9.1 | k141_5_25 | -
VACOAI: Vinylacetyl-CoA Delta-isomerase | Vinylacetyl-CoA ⇌ Crotonoyl-CoA | cytosol | 5.3.3.3 | - | -

Genes: k141_20_5, k141_74_142, k141_67_36, k141_67_37, k141_67_38, k141_68_41, k141_39_68, k141_10_64, k141_5_25